One subsystem of output_orthofinder_from_IAI1 (PaulineGHG/aucomana), a genome-scale metabolic model of an organism or community that the file does not name: 6 reactions and 1 gene.

1. methionine aminopeptidase
   an N-terminal-L-methionyl-L-alanyl-[protein] + H2O → an N-terminal L-alanyl-[protein] + L-methionine  (cytosol)
   Genes: LF82_1274

2. methionine aminopeptidase
   an N-terminal-L-methionyl-L-cysteinyl-[protein] + H2O → an N-terminal L-cysteinyl-[protein] + L-methionine  (cytosol)
   Genes: LF82_1274

3. methionine aminopeptidase
   an N-terminal-L-methionyl-glycyl-[protein] + H2O → an N-terminal glycyl-[protein] + L-methionine  (cytosol)
   Genes: LF82_1274

4. methionine aminopeptidase
   an N-terminal-L-methionyl-L-seryl-[protein] + H2O → an N-terminal L-seryl-[protein] + L-methionine  (cytosol)
   Genes: LF82_1274

5. methionine aminopeptidase
   an N-terminal-L-methionyl-L-threonyl-[protein] + H2O → an N-terminal L-threonyl-[protein] + L-methionine  (cytosol)
   Genes: LF82_1274

6. methionine aminopeptidase
   an N-terminal-L-methionyl-L-valyl-[protein] + H2O → an N-terminal L-valyl-[protein] + L-methionine  (cytosol)
   Genes: LF82_1274

Subsystem: Ac/N-end rule pathway